Arginine and proline metabolism in Anaerostipes caccae
Subsystem of 105841.0 (lanl/friendlyNets), a genome-scale metabolic model of Anaerostipes caccae. It holds 13 reactions and 18 genes.
The model file names no subsystems; reactions are grouped by the subsystem or pathway that their identifiers have in BiGG, VMH, KEGG or MetaCyc, so a group may be only a fragment of its pathway.

1. N2-Acetyl-L-ornithine:2-oxoglutarate aminotransferase, EC 2.6.1.11
   2-Oxoglutarate + N-Acetylornithine <=> 2-Acetamido-5-oxopentanoate + L-Glutamate  (cytosol)
   Genes: UBS42620.1

2. ATP:L-glutamate 5-phosphotransferase, EC 2.7.2.11
   L-Glutamate + ATP => L-Glutamyl 5-phosphate + ADP  (cytosol)
   Genes: UBS42273.1

3. L-glutamate-5-semialdehyde:NADP+ 5-oxidoreductase (phosphorylating), EC 1.2.1.41
   NADPH + H+ + L-Glutamyl 5-phosphate => L-Glutamate5-semialdehyde + NADP + Phosphate  (cytosol)
   Genes: UBS42275.1

4. L-glutamate 5-semialdehyde dehydratase (spontaneous)
   L-Glutamate5-semialdehyde => H2O + H+ + 1-Pyrroline-5-carboxylate  (cytosol)

5. L-Proline:NADP+ 5-oxidoreductase, EC 1.5.1.2
   NADP + L-Proline <=> 1-Pyrroline-5-carboxylate + NADPH + 2 H+  (cytosol)
   Genes: UBS42780.1

6. L-Proline:NAD+ 5-oxidoreductase, EC 1.5.1.2
   NAD + L-Proline <=> NADH + 2 H+ + 1-Pyrroline-5-carboxylate  (cytosol)
   Genes: UBS42780.1

7. Acetyl-CoA:L-glutamate N-acetyltransferase, EC 2.3.1.1
   Acetyl-CoA + L-Glutamate => N-Acetyl-L-glutamate + CoA + H+  (cytosol)
   Genes: UBS42622.1 or UBS41962.1 or UBS44135.1 or UBS42143.1 or UBS41272.1 or UBS41789.1 or UBS42290.1 or UBS44134.1 or UBS42109.1 or UBS43875.1

8. N2-Acetyl-L-ornithine:L-glutamate N-acetyltransferase, EC 2.3.1.35
   N-Acetylornithine + L-Glutamate <=> Ornithine + N-Acetyl-L-glutamate  (cytosol)
   Genes: UBS42622.1

9. Carbamoyl-phosphate:L-ornithine carbamoyltransferase, EC 2.1.3.3
   Ornithine + Carbamoylphosphate => Phosphate + H+ + Citrulline  (cytosol)
   Genes: UBS43358.1

10. ATP:N-acetyl-L-glutamate 5-phosphotransferase, EC 2.7.2.8
   ATP + N-Acetyl-L-glutamate <=> n-acetylglutamyl-phosphate + ADP  (cytosol)
   Genes: UBS42621.1

11. N-acetyl-L-glutamate-5-semialdehyde:NADP+ 5-oxidoreductase (phosphrylating), EC 1.2.1.38
   NADPH + H+ + n-acetylglutamyl-phosphate => NADP + Phosphate + 2-Acetamido-5-oxopentanoate  (cytosol)
   Genes: UBS42623.1

12. 4-Aminobutyraldehyde:NAD+ oxidoreductase, EC 1.2.1.3
   4-Aminobutanal + H2O + NADP => GABA + NADPH + 2 H+  (cytosol)
   Genes: UBS42424.1

13. 4-aminobutanal:NAD+ 1-oxidoreductase, EC 1.2.1.-, 1.2.1.19, 1.2.1.3
   H2O + NAD + 4-Aminobutanal => NADH + 2 H+ + GABA  (cytosol)
   Genes: UBS42424.1

Genes: UBS42273.1, UBS42622.1, UBS41962.1, UBS44135.1, UBS42143.1, UBS41272.1, UBS41789.1, UBS42290.1, UBS44134.1, UBS42109.1, UBS43875.1, UBS42620.1, UBS42621.1, UBS42780.1, UBS42424.1, UBS42275.1, UBS42623.1, UBS43358.1